Lysine metabolism in Pseudomonas putida KT2440
Subsystem of CA2 (SystemsBioinformatics/pub-data), a genome-scale metabolic model of Pseudomonas putida KT2440. It holds 17 reactions and 14 genes.
The model file names no subsystems; reactions are grouped by the subsystem or pathway that their identifiers have in BiGG, VMH, KEGG or MetaCyc, so a group may be only a fragment of its pathway.

- O2 + L-Lysine => H2O + H+ + CO2 + 5-Aminopentanamide in the cytosol. Lysine oxygenase (EC 1.13.12.2), encoded by PP_0383. RHEA: 14601;14602;14603;14604
BioCyc: META:LYSINE-2-MONOOXYGENASE-RXN
MetaNetX (MNX) Equation: MNXR3347
KEGG Reaction: R00449
- H2O + 5-Aminopentanamide => 5-Aminopentanoate + Ammonia in the cytosol. APENTAMAH (EC 3.5.1.30), encoded by PP_0382. RHEA: 15677;15678;15679;15680
BioCyc: META:5-AMINOPENTANAMIDASE-RXN
MetaNetX (MNX) Equation: MNXR739
KEGG Reaction: R02273
- 2-Oxoglutarate + 5-Aminopentanoate <=> L-Glutamate + 5-Oxopentanoate in the cytosol. 5-aminopentanoate:2-oxoglutarate aminotransferase (EC 2.6.1.48), encoded by PP_0214. BioCyc: META:VAGL-RXN
MetaNetX (MNX) Equation: MNXR30727
KEGG Reaction: R02274
RHEA: 10212;10213;10214;10215
UniPathway Reaction: UCR02274;UER00845
- L-Glutamate + 2 Oxoadipate <=> 2-Oxoglutarate + L 2 Aminoadipate in the cytosol. 2 aminoadipate transaminase (EC 2.6.1.39), no gene assigned. BioCyc: META:2-AMINOADIPATE-AMINOTRANSFERASE-RXN
MetaNetX (MNX) Equation: MNXR30562
KEGG Reaction: R01939
RHEA: 12601;12602;12603;12604
UniPathway Reaction: UCR01939;UER00031;UER00838
- 2-Oxoglutarate + D-Lysine <=> D-Glutamate + 6-Amino-2-oxohexanoate in the cytosol. D Lysine2 oxoglutarate aminotransferase, encoded by PP_3590. RHEA: 30875;30876;30877;30878
MetaNetX (MNX) Equation: MNXR1619
- 6-Amino-2-oxohexanoate <=> H2O + Delta1-Piperideine-2-carboxylate in the cytosol. PPD2CSPp spontaneous cyclization reaction, no gene assigned. RHEA: 31067;31068;31069;31070
BioPath Reaction: RXN00360
MetaNetX (MNX) Equation: MNXR68367
KEGG Reaction: R04175
BioCyc: META:RXN-8172
- H+ + NADPH + Delta1-Piperideine-2-carboxylate => NADP+ + L-Pipecolate in the cytosol. L PipecolateNADP 2 oxidoreductase (EC 1.5.1.21), encoded by PP_3591. BioCyc: META:RXN-8166
BioPath Reaction: RXN01360
MetaNetX (MNX) Equation: MNXR68119
RHEA: 12524;12525;12526;12527
KEGG Reaction: R02203
- O2 + L-Pipecolate => Hydrogen peroxide + H+ + 2,3,4,5-Tetrahydropyridine-2-carboxylate in the cytosol. L Pipecolateoxygen 1 6 oxidoreductase (EC 1.5.3.7), encoded by PP_5257. RHEA: 11992;11993;11994;11995
BioCyc: META:L-PIPECOLATE-OXIDASE-RXN
MetaNetX (MNX) Equation: MNXR3261
KEGG Reaction: R02204
- H2O + H+ + 2,3,4,5-Tetrahydropyridine-2-carboxylate <=> L 2 Aminoadipate 6 semialdehyde in the cytosol. AAPSAS (EC 1.2.1.31, 1.4.1.18), no gene assigned.
- H2O + NAD+ + L 2 Aminoadipate 6 semialdehyde => 2 H+ + NADH + L 2 Aminoadipate in the cytosol. L-aminoadipate-semialdehyde dehydrogenase (NADH) (EC 1.2.1.31), encoded by PP_5258. BioCyc: META:ALLYSINE-DEHYDROG-RXN
BioPath Reaction: RXN00722
MetaNetX (MNX) Equation: MNXR68238
KEGG Reaction: R03102
RHEA: 12308;12309;12310;12311
UniPathway Reaction: UCR03102;UER00985
- Pyruvate + D-Lysine <=> D-Alanine + 6-Amino-2-oxohexanoate in the cytosol. D Lysinepyruvate aminotransferase, encoded by PP_3590. MetaNetX (MNX) Equation: MNXR1620
- H2O + NAD+ + 5-Oxopentanoate => 2 H+ + NADH + Glutarate in the cytosol. Glutarate-semialdehyde:NAD+ oxidoreductase (EC 1.2.1.20), encoded by PP_0213 or PP_2463 or PP_2488 or PP_4422. BioCyc: META:GLUTARATE-SEMIALDEHYDE-DEHYDROGENASE-RXN
MetaNetX (MNX) Equation: MNXR4009
KEGG Reaction: R02401
RHEA: 12064;12065;12066;12067
UniPathway Reaction: UCR02401;UER00846
- ATP + CoA + Glutarate => ADP + Phosphate + Glutaryl-CoA in the cytosol. Glutaryl-CoA synthetase (EC 6.2.1.6), no gene assigned. RHEA: 14169;14170;14171;14172
BioCyc: META:GLUTARATE--COA-LIGASE-RXN
MetaNetX (MNX) Equation: MNXR2669
KEGG Reaction: R02402
- H+ + FAD + Glutaryl-CoA => CO2 + FADH2 + Crotonoyl-CoA in the cytosol. Glutaryl-CoA dehydrogenase (citosol) (EC 1.3.99.7), encoded by PP_0158. RHEA: 13389;13390;13391;13392;30847;30848;30849;30850
MetaNetX (MNX) Equation: MNXR83034
KEGG Reaction: R02487
- L-Lysine <=> D-Lysine in the cytosol. Lysine racemase (EC 5.1.1.9), no gene assigned. RHEA: 22864;22865;22866;22867
BioCyc: META:LYSINE-RACEMASE-RXN
MetaNetX (MNX) Equation: MNXR3352
KEGG Reaction: R00460
- H+ + 2 Oxoadipate + Lipoamide => CO2 + S-Glutaryldihydrolipoamide in the cytosol. 2 Oxoadipatelipoamde 2 oxidoreductase decarboxylating and acceptor succinylating (EC 1.2.4.2), encoded by PP_4188. MetaNetX (MNX) Equation: MNXR69602
- CoA + S-Glutaryldihydrolipoamide => Dihydrolipoamide + Glutaryl-CoA in the cytosol. Glutaryl CoAdihydrolipoamide S succinyltransferase (EC 2.3.1.61), encoded by PP_4189. MetaNetX (MNX) Equation: MNXR69152

Genes: PP_3591, PP_5258, PP_0382, PP_0214, PP_3590, PP_4189, PP_0158, PP_5257, PP_0383, PP_4188, PP_0213, PP_2463, PP_2488, PP_4422